One subsystem of 44275.5 (emmamglass/PATHGENN), a genome-scale metabolic model of Leptospira interrogans serovar Copenhageni: 15 reactions and 13 genes.
The model file names no subsystems; reactions are grouped by the subsystem or pathway that their identifiers have in BiGG, VMH, KEGG or MetaCyc, so a group may be only a fragment of its pathway.
Identifiers like lil:LA_4255 are KEGG genes, often of other species, which seem to stand in for this genome's matching genes.

1. Gtp 8,9-Hydrolase, EC 3.5.4.16
   GTP + H2O => Formamidopyrimidine nucleoside triphosphate + H+  (cytosol)
   Genes: lil:LA_4255

2. Formamidopyrimidine Nucleoside Triphosphate Amidohydrolase, EC 3.5.4.16
   H2O + Formamidopyrimidine nucleoside triphosphate <=> 2,5-Diaminopyrimidine nucleoside triphosphate + Formate + H+  (cytosol)
   Genes: lil:LA_4255

3. 2,5-Diaminopyrimidine Nucleoside Triphosphate Mutase, EC 3.5.4.16
   2,5-Diaminopyrimidine nucleoside triphosphate <=> 2,5-Diamino-6-(5'-triphosphoryl-3',4'-trihydroxy-2'-oxopentyl)- amino-4-oxopyrimidine  (cytosol)
   Genes: lil:LA_4255

4. 2-Amino-4-Hydroxy-6-(Erythro-1,2,3-Trihydroxypropyl) Dihydropteridine Triphosphate Hydrolase, EC 3.5.4.16
   2,5-Diamino-6-(5'-triphosphoryl-3',4'-trihydroxy-2'-oxopentyl)- amino-4-oxopyrimidine => 7,8-Dihydroneopterin 3'-triphosphate + H2O  (cytosol)
   Genes: lil:LA_4255

5. 2-Amino-4-Hydroxy-6-(Erythro-1,2,3-Trihydroxypropyl) Dihydropteridine Triphosphate Lyase, EC 4.2.3.12
   7,8-Dihydroneopterin 3'-triphosphate <=> Triphosphate + 6-Pyruvoyltetrahydropterin  (cytosol)
   Genes: lil:LA_2749 or lil:LA_0332

6. 7,8-Dihydroneopterin 3'-Triphosphate Acetaldehyde-Lyase (6-Carboxy-5,6,7,8-Tetrahydropterin And Triphosphate-Forming), EC 4.1.2.50
   H2O + 7,8-Dihydroneopterin 3'-triphosphate <=> 2-amino-4-oxo-3,4,5,6,7,8-hexahydropteridine-6-carboxylate + H+ + Acetaldehyde + Triphosphate  (cytosol)
   Genes: lil:LA_2749 or lil:LA_0332

7. 2-Amino-4-Hydroxy-6-(Erythro-1,2,3-Trihydroxypropyl) Dihydropteridine Triphosphate Phosphohydrolase (Alkaline Optimum), EC 3.1.3.1
   3 H2O + 7,8-Dihydroneopterin 3'-triphosphate => Dihydroneopterin + 3 Phosphate + 2 H+  (cytosol)
   Genes: llm:llmg_1854 or lic:LIC_13397

8. 2-amino-4-hydroxy-6-hydroxymethyldihydropteridine diphosphokinase, EC 2.7.6.3
   6-hydroxymethyl dihydropterin + ATP <=> 2-Amino-4-hydroxy-6-hydroxymethyl-7-8-dihydropteridinediphosphate + AMP + 2 H+  (cytosol)
   Genes: csy:CENSYa_2006 or lic:LIC_13164

9. (2-amino-4-hydroxy-7,8-dihydropteridin-6-yl)methyl-diphosphate:4-aminobenzoate 2-amino-4-hydroxydihydropteridine-6-methenyltransferase, EC 2.5.1.15
   ABEE + 2-Amino-4-hydroxy-6-hydroxymethyl-7-8-dihydropteridinediphosphate => Dihydropteroate + PPi  (cytosol)
   Genes: lil:LA_0057

10. 2-Amino-4-hydroxy-6-hydroxymethyl-7,8-dihydropteridine:4-, EC 2.5.1.15
   ABEE + 6-hydroxymethyl dihydropterin <=> H2O + Dihydropteroate  (cytosol)
   Genes: lil:LA_0057

11. 7,8-dihydrofolate synthetase, EC 6.3.2.12, 6.3.2.17
   ATP + L-Glutamate + Dihydropteroate => ADP + Phosphate + H+ + Dihydrofolate  (cytosol)
   Genes: lic:LIC_12950

12. Molybdenum Cofactor Biosynthesis Protein 1, EC 4.1.99.18
   H2O + GTP => 8-amino-2,12,12-trihydroxy-4,4a,5a,6,9,10,11,11a,12,12a-decahydro-[1,3,2]dioxaphosphinino[4',5':5,6]pyrano[3,2-g]pteridine 2-oxide + PPi + H+  (cytosol)
   Genes: bsto:C0V70_17775 or hcv:FTV88_2809

13. Aminodeoxychorismate Synthase, EC 2.6.1.85
   L-Glutamine + Chorismate <=> ADC + L-Glutamate  (cytosol)
   Genes: lic:LIC_10098

14. Aminodeoxychorismate Lyase, EC 4.1.3.38
   ADC => Pyruvate + H+ + ABEE  (cytosol)
   Genes: lic:LIC_10098

15. 7-carboxy-7-carbaguanine:ammonia ligase (ADP-forming), EC 6.3.4.20
   2-amino-4-oxo-4,7-dihydro-3H-pyrrolo[2,3-d]pyrimidine-5-carboxylate + ATP + NH3 => 7-Cyano-7-deazaguanine + H2O + ADP + Phosphate + H+  (cytosol)
   Genes: lil:LA_0333

Genes: lil:LA_4255, csy:CENSYa_2006, lic:LIC_13164, lil:LA_0057, lil:LA_2749, lil:LA_0332, bsto:C0V70_17775, hcv:FTV88_2809, lic:LIC_10098, llm:llmg_1854, lic:LIC_13397, lil:LA_0333, lic:LIC_12950

Subsystem: Folate biosynthesis